One subsystem of AGORA2 Streptococcus agalactiae GB00588, a genome-scale metabolic model of Streptococcus agalactiae GB00588, version 2.01: 4 reactions and 1 gene.

1. GD1b synthase
   CMP-N-acetyl-beta-neuraminate(2-) + ganglioside GM1 <-> CMP + GD1b + H+  (cytosol)
   Genes: SAG0331_RS119705

2. GD2 synthase
   N-Acetyl-D-galactosaminyl-1,4-beta-N-acetylneuraminyl-2,3-alpha-D- galactosyl-1,4-beta-D-glucosylceramide + CMP-N-acetyl-beta-neuraminate(2-) <-> CMP + GD2 + H+  (cytosol)
   Genes: SAG0331_RS119705

3. GQ1 synthase
   CMP-N-acetyl-beta-neuraminate(2-) + GT1a <-> CMP + GQ1 + H+  (cytosol)
   Genes: SAG0331_RS119705

4. GT1b synthase
   CMP-N-acetyl-beta-neuraminate(2-) + N-acetylneuraminosyl-D-galactosyl-N-acetyl-D-galactosaminyl-(N-acetylneuraminosyl)-D-galactosyl-D-glucosylceramide dianion <-> CMP + GT1b + H+  (cytosol)
   Genes: SAG0331_RS119705

Subsystem: O-glycan degradation